Lactobacillus crispatus strain VMC2 (Tjmoutinho/Lactobacillus): Valine, leucine and isoleucine degradation
Organism: Lactobacillus crispatus
4 reactions and 1 gene.
The model file names no subsystems; reactions are grouped by the subsystem or pathway that their identifiers have in BiGG, VMH, KEGG or MetaCyc, so a group may be only a fragment of its pathway.

1. acetyl-CoA:propanoyl-CoA 2-C-acetyltransferase, EC 2.3.1.16, 2.3.1.9
   Acetyl-CoA + Propionyl-CoA ⇌ CoA + 2-Methylacetoacetyl-CoA  (cytosol)
   Genes: 47770__SBML_DOT#SBML_DOT__peg_._152

2. L-Leucine:2-oxoglutarate aminotransferase, EC 2.6.1.42, 2.6.1.6, 2.6.1.67
   2-Oxoglutarate + L-Leucine → L-Glutamate + 4MOP  (cytosol)

3. L-Isoleucine:2-oxoglutarate aminotransferase, EC 2.6.1.42
   2-Oxoglutarate + L-Isoleucine → L-Glutamate + 3MOP  (cytosol)

4. L-leucine:NAD+ oxidoreductase(deaminating), EC 1.4.1.9
   H2O + NAD + L-Leucine → NADH + NH3 + H+ + 4MOP  (cytosol)